AGORA2 Escherichia coli O104 H4 str 11 4632 C5: Thiamine metabolism
Organism: Escherichia coli O104 H4 str 11 4632 C5
15 reactions and 23 genes.

1. 4-amino-5-hydroxymethyl-2-methylpyrimidine synthetase (AHMMPS)
   5-amino-1-(5-phospho-D-ribosyl)imidazole + H2O -> 4-Amino-5-hydroxymethyl-2-methylpyrimidine + glycolaldehyde + 0.5 O2 + phosphate  (cytosol)
   Genes: EUOG_RS19415
   MetaNetX MNXR80464

2. hydroxymethylpyrimidine kinase (ATP) (HMPK1), EC 2.7.1.49
   4-Amino-5-hydroxymethyl-2-methylpyrimidine + ATP -> 4-Amino-2-methyl-5-phosphomethylpyrimidine + ADP + H+  (cytosol)
   Genes: EUOG_RS05050
   MetaNetX MNXR2985

3. phosphomethylpyrimidine kinase (PMPK), EC 2.7.4.7
   4-Amino-2-methyl-5-phosphomethylpyrimidine + ATP -> 2-Methyl-4-amino-5-hydroxymethylpyrimidine diphosphate + ADP  (cytosol)
   Genes: 1068621.3.4280_18.peg
   MetaNetX MNXR69768

4. thiamine-phosphate diphosphorylase (TMPPP), EC 2.5.1.3
   2-Methyl-4-amino-5-hydroxymethylpyrimidine diphosphate + 4-Methyl-5-(2-phosphoethyl)-thiazole + H+ -> Diphosphate + Thiamin monophosphate  (cytosol)
   Genes: EUOG_RS19420
   MetaNetX MNXR55960

5. Thiamin Phosphatase (THMP), EC 3.1.3.1, 3.1.3.100, 3.1.3.2
   H2O + Thiamin monophosphate -> phosphate + Thiamin  (cytosol)
   Genes: WP_001299673.1
   KEGG R02135; MetaNetX MNXR104823

6. thiamine kinase (TMK), EC 2.7.1.89
   ATP + Thiamin -> ADP + H+ + Thiamin monophosphate  (cytosol)
   Genes: EUOG_RS10860 or WP_001116554.1

7. thiamine-phosphate kinase (TMPK), EC 2.7.4.16
   ATP + Thiamin monophosphate -> ADP + Thiamine diphosphate  (cytosol)
   Genes: EUOG_RS15120 or WP_000742107.1

8. Thiamine-phosphate diphosphorylase (TMPPP_1)
   2-Methyl-4-amino-5-hydroxymethylpyrimidine diphosphate + 4-Methyl-5-[2-(phosphonooxy)ethyl]-1,3-thiazole-2-carboxylate + 2 H+ <-> CO2 + Diphosphate + Thiamin monophosphate  (cytosol)
   Genes: 1068621.3.1210_5.peg

9. thiaminase (TMN), EC 3.5.99.2
   H2O + Thiamin -> 4-Amino-5-hydroxymethyl-2-methylpyrimidine + 4-Methyl-5-(2-hydroxyethyl)-thiazole + H+  (cytosol)
   Genes: WP_000766907.1 or EUOG_RS13945 or WP_001237072.1
   MetaNetX MNXR5106

10. hydroxyethylthiazole kinase (HETZK), EC 2.7.1.50
   4-Methyl-5-(2-hydroxyethyl)-thiazole + ATP -> 4-Methyl-5-(2-phosphoethyl)-thiazole + ADP + H+  (cytosol)
   Genes: EUOG_RS05045 or WP_001195605.1
   MetaNetX MNXR2946

11. 4-amino-2-methyl-5-phosphomethylpyrimidine synthetase (AMPMS2)
   5-amino-1-(5-phospho-D-ribosyl)imidazole + H2O + NAD+ -> 4-Amino-2-methyl-5-phosphomethylpyrimidine + 2 Formate + 3 H+ + NADH  (cytosol)
   MetaNetX MNXR68362

12. 4-amino-2-methyl-5-phosphomethylpyrimidine synthetase (AMPMS3)
   5-amino-1-(5-phospho-D-ribosyl)imidazole + S-Adenosyl-L-methionine -> 4-Amino-2-methyl-5-phosphomethylpyrimidine + carbon monoxide + 5-Deoxyadenosine + Formate + 2 H+ + L-methionine  (cytosol)
   Genes: 1068621.3.1211_16.peg

13. tRNA uracil 4-sulfurtransferase (THII)
   Adenylyl-[ThiS protein] + S-sulfanylcysteine-[IscS protein] + NADPH <-> AMP + HS-[IscS protein] + NADP+ + Thiocarboxy-[ThiS protein]  (cytosol)
   Genes: 1068621.3.2147_21.peg

14. Thiazole synthase (DXYTST)
   1-deoxy-D-xylulose 5-phosphate + Iminoglycine + Thiocarboxy-[ThiS protein] <-> 2-[(2R,5Z)-2-Carboxy-4-methylthiazol-5(2H)-ylidene]ethyl phosphate + 2 H2O + H+ + [ThiS protein]  (cytosol)
   Genes: 1068621.3.1207.peg

15. thiazole phosphate synthesis (THZPSN)
   ATP + L-cysteine + 1-deoxy-D-xylulose 5-phosphate + L-tyrosine -> 4-Hydroxy-benzyl alcohol + 4-Methyl-5-(2-phosphoethyl)-thiazole + L-alanine + AMP + CO2 + H2O + H+ + Diphosphate  (cytosol)
   Genes: unknown gene and EUOG_RS19425 and unknown gene and (WP_001166230.1 or EUOG_RS19430) and WP_000144575.1 and EUOG_RS19435
   MetaNetX MNXR69971